Glycerophospholipid metabolism in Succinatimonas hippei YIT 12066 (part 1 of 2)
Subsystem of AGORA 1.03 Succinatimonas hippei YIT 12066, a genome-scale metabolic model of Succinatimonas hippei YIT 12066. It holds 167 reactions and 17 genes.

1. 14-methyl-hexa-decanoyl-ACP[acyl-carrier-protein] transferase (AIHPDCOATA)
   14-methyl-hexa-decanoyl-ACP + CoA ⇌ acyl carrier protein + fa12coa,Anteiso-C17:0 CoA Anteisoheptadecanoyl-CoA  (cytosol)
   Genes: 762983.3.peg.377

2. 2-methylbutanoyl-CoA[acyl-carrier-protein] transferase (2MBCOATA)
   2-methylbutanoyl-CoA(4-) + acyl carrier protein ⇌ 2-methylbutanoyl-ACP,2-methylbutyryl-ACP + CoA  (cytosol)
   Genes: 762983.3.peg.377

3. 12-methyl-tetra-decanoyl-ACP[acyl-carrier-protein] transferase (AIPDCOATA)
   12-methyl-tetra-decanoyl-ACP + CoA ⇌ acyl carrier protein + fa4coa,Anteiso-C15:0 CoA Anteisopentadecanoyl-CoA  (cytosol)
   Genes: 762983.3.peg.377

4. 2-methylpropionyl-CoA[acyl-carrier-protein] transferase (IBCOATA)
   acyl carrier protein + isobutyryl-CoA(4-) ⇌ 2-methylpropionyl-ACP,isobutyryl-ACP + CoA  (cytosol)
   Genes: 762983.3.peg.377

5. 14-methyl-pentadecanoyl-ACP[acyl-carrier-protein] transferase (IHDCOATA)
   14-methyl-pentadecanoyl-ACP + CoA ⇌ acyl carrier protein + fa6coa,Iso-C16:0 CoA Isohexadecanoyl-CoA  (cytosol)
   Genes: 762983.3.peg.377

6. 15-methyl-hexa-decanoyl-ACP[acyl-carrier-protein] transferase (IHPDCOATA)
   15-methyl-hexa-decanoyl-ACP + CoA ⇌ acyl carrier protein + fa11coa, Iso-C17:0 CoA Isoheptadecanoyl-CoA  (cytosol)
   Genes: 762983.3.peg.377

7. 13-methyl-tetra-decanoyl-ACP[acyl-carrier-protein] transferase (IPDCOATA)
   13-methyl-tetra-decanoyl-ACP + CoA ⇌ acyl carrier protein + fa3coa,Iso-C15:0 CoA Isopentadecanoyl-CoA  (cytosol)
   Genes: 762983.3.peg.377

8. 12-methyl-tridecanoyl-ACP[acyl-carrier-protein] transferase (ITDCOATA)
   12-methyl-tridecanoyl-ACP + CoA ⇌ acyl carrier protein + fa1coa,Iso-C14:0 CoA Isotetradecanoyl-CoA  (cytosol)
   Genes: 762983.3.peg.377

9. 3-methylbutanoyl-CoA[acyl-carrier-protein] transferase (IVCOATA)
   acyl carrier protein + Isovaleryl-CoA ⇌ 3-methylbutanoyl-ACP,isovaleryl-ACP + CoA  (cytosol)
   Genes: 762983.3.peg.377

10. hexadecanoyl-ACP[acyl-carrier-protein] transferase (PMTCOATA)
   CoA + Palmitoyl-ACP (n-C16:0ACP) ⇌ acyl carrier protein + Palmitoyl-CoA (n-C16:0CoA)  (cytosol)
   Genes: 762983.3.peg.377

11. stearyl-ACP[acyl-carrier-protein] transferase (STCOATA)
   CoA + Octadecanoyl-ACP (n-C18:0ACP) ⇌ acyl carrier protein + Stearoyl-CoA (n-C18:0CoA)  (cytosol)
   Genes: 762983.3.peg.377

12. tetradecanoyl-ACP[acyl-carrier-protein] transferase (TDCOATA)
   CoA + Myristoyl-ACP (n-C14:0ACP) ⇌ acyl carrier protein + Tetradecanoyl-CoA (n-C14:0CoA)  (cytosol)
   Genes: 762983.3.peg.377

13. myristoyl-1-acylglycerol-3-phosphate O-acyltransferase (ACOAAGPAT140)
   1-tetradecanoyl-sn-glycerol 3-phosphate + Tetradecanoyl-CoA (n-C14:0CoA) → CoA + 1,2-ditetradecanoyl-sn-glycerol 3-phosphate  (cytosol)
   Genes: 762983.3.peg.45 or 762983.3.peg.470

14. CDP-diacylglycerol synthetase (n-C14:0) (DASYN140), EC 2.7.7.41
   CTP + H+ + 1,2-ditetradecanoyl-sn-glycerol 3-phosphate → CDP-1,2-ditetradecanoylglycerol + Diphosphate  (cytosol)
   Genes: 762983.3.peg.813

15. Phosphatidylglycerol synthase (n-C14:0) (PGSA140)
   CDP-1,2-ditetradecanoylglycerol + Glycerol 3-phosphate → CMP + H+ + Phosphatidylglycerophosphate (ditetradecanoyl, n-C14:0)  (cytosol)
   Genes: 762983.3.peg.519

16. phosphatidylglycerol phosphate phosphatase (n-C14:0) (PGPP140)
   H2O + Phosphatidylglycerophosphate (ditetradecanoyl, n-C14:0) → Phosphatidylglycerol (ditetradecanoyl, n-C14:0) + phosphate  (cytosol)
   Genes: 762983.3.peg.789

17. Phosphatidylserine syntase (n-C14:0) (PSSA140)
   CDP-1,2-ditetradecanoylglycerol + L-serine → CMP + H+ + phosphatidylserine (ditetradecanoyl, n-C14:0)  (cytosol)
   Genes: 762983.3.peg.393

18. Phosphatidylserine decarboxylase (n-C14:0) (PSD140)
   H+ + phosphatidylserine (ditetradecanoyl, n-C14:0) → CO2 + phosphatidylethanolamine (ditetradecanoyl, n-C14:0)  (cytosol)
   Genes: 762983.3.peg.1558

19. stearoyl-1-acylglycerol-3-phosphate O-acyltransferase (ACOAAGPAT180)
   1-octadecanoyl-sn-glycerol 3-phosphate + Stearoyl-CoA (n-C18:0CoA) → CoA + 1,2-dioctadecanoyl-sn-glycerol 3-phosphate  (cytosol)
   Genes: 762983.3.peg.45 or 762983.3.peg.470

20. CDP-diacylglycerol synthetase (n-C18:0) (DASYN180), EC 2.7.7.41
   CTP + H+ + 1,2-dioctadecanoyl-sn-glycerol 3-phosphate → CDP-1,2-dioctadecanoylglycerol + Diphosphate  (cytosol)
   Genes: 762983.3.peg.813

21. Phosphatidylglycerol synthase (n-C18:0) (PGSA180), EC 2.7.8.5
   CDP-1,2-dioctadecanoylglycerol + Glycerol 3-phosphate → CMP + H+ + Phosphatidylglycerophosphate (dioctadecanoyl, n-C18:0)  (cytosol)
   Genes: 762983.3.peg.519

22. phosphatidylglycerol phosphate phosphatase (n-C18:0) (PGPP180), EC 3.1.3.27
   H2O + Phosphatidylglycerophosphate (dioctadecanoyl, n-C18:0) → Phosphatidylglycerol (dioctadecanoyl, n-C18:0) + phosphate  (cytosol)
   Genes: 762983.3.peg.789

23. Phosphatidylserine syntase (n-C18:0) (PSSA180), EC 2.7.8.8
   CDP-1,2-dioctadecanoylglycerol + L-serine → CMP + H+ + phosphatidylserine (dioctadecanoyl, n-C18:0)  (cytosol)
   Genes: 762983.3.peg.393

24. Phosphatidylserine decarboxylase (n-C18:0) (PSD180), EC 4.1.1.65
   H+ + phosphatidylserine (dioctadecanoyl, n-C18:0) → CO2 + phosphatidylethanolamine (dioctadecanoyl, n-C18:0)  (cytosol)
   Genes: 762983.3.peg.1558

25. palmitoyl-1-acylglycerol-3-phosphate O-acyltransferase (ACOAAGPAT160)
   1-hexadecanoyl-sn-glycerol 3-phosphate + Palmitoyl-CoA (n-C16:0CoA) → CoA + 1,2-dihexadecanoyl-sn-glycerol 3-phosphate  (cytosol)
   Genes: 762983.3.peg.45 or 762983.3.peg.470

26. CDP-diacylglycerol synthetase (n-C16:0) (DASYN160), EC 2.7.7.41
   CTP + H+ + 1,2-dihexadecanoyl-sn-glycerol 3-phosphate → CDP-1,2-dihexadecanoylglycerol + Diphosphate  (cytosol)
   Genes: 762983.3.peg.813

27. Phosphatidylglycerol synthase (n-C16:0) (PGSA160), EC 2.7.8.5
   CDP-1,2-dihexadecanoylglycerol + Glycerol 3-phosphate → CMP + H+ + Phosphatidylglycerophosphate (dihexadecanoyl, n-C16:0)  (cytosol)
   Genes: 762983.3.peg.519

28. phosphatidylglycerol phosphate phosphatase (n-C16:0) (PGPP160), EC 3.1.3.27
   H2O + Phosphatidylglycerophosphate (dihexadecanoyl, n-C16:0) → Phosphatidylglycerol (dihexadecanoyl, n-C16:0) + phosphate  (cytosol)
   Genes: 762983.3.peg.789

29. Phosphatidylserine syntase (n-C16:0) (PSSA160), EC 2.7.8.8
   CDP-1,2-dihexadecanoylglycerol + L-serine → CMP + H+ + phosphatidylserine (dihexadecanoyl, n-C16:0)  (cytosol)
   Genes: 762983.3.peg.393

30. Phosphatidylserine decarboxylase (n-C16:0) (PSD160), EC 4.1.1.65
   H+ + phosphatidylserine (dihexadecanoyl, n-C16:0) → CO2 + phosphatidylethanolamine (dihexadecanoyl, n-C16:0)  (cytosol)
   Genes: 762983.3.peg.1558

31. isotetradecanoyl-1-acylglycerol-3-phosphate O-acyltransferase (ACOAAGPATI14)
   1-isotetradecanoyl-sn-glycerol 3-phosphate (12-methyl-tridecanoyl, iso-C14) + fa1coa,Iso-C14:0 CoA Isotetradecanoyl-CoA → CoA + H+ + 1,2-diisotetradecanoyl-sn-glycerol 3-phosphate (12-methyl-tridecanoyl, iso-C14)  (cytosol)
   Genes: 762983.3.peg.45 or 762983.3.peg.470

32. isotetradecanoyl-phosphatidate cytidylyltransferase (DASYNI14)
   CTP + H+ + 1,2-diisotetradecanoyl-sn-glycerol 3-phosphate (12-methyl-tridecanoyl, iso-C14) → CDP-1,2-diisotetradecanoylglycerol (12-methyl-tridecanoyl, iso-C14) + Diphosphate  (cytosol)
   Genes: 762983.3.peg.813

33. isotetradecanoyl-CDPdiacylglycerolsn-glycerol-3-phosphate 3-phosphatidyltransferase (PGSAI14)
   CDP-1,2-diisotetradecanoylglycerol (12-methyl-tridecanoyl, iso-C14) + Glycerol 3-phosphate → CMP + H+ + Phosphatidylglycerophosphate (12-methyltridecanoyl, iso-C14)  (cytosol)
   Genes: 762983.3.peg.519

34. isotetradecanoyl-Phosphatidylglycerophosphate phosphohydrolase (PGPPI14)
   H2O + Phosphatidylglycerophosphate (12-methyltridecanoyl, iso-C14) → Phosphatidylglycerol (12-methyltridecanoyl, iso-C14) + phosphate  (cytosol)
   Genes: 762983.3.peg.789

35. isotetradecanoyl-CDPdiacylglycerol-serine O-phosphatidyltransferase (PSSAI14)
   CDP-1,2-diisotetradecanoylglycerol (12-methyl-tridecanoyl, iso-C14) + L-serine → CMP + H+ + Phosphatidylserine (12-methyl-tridecanoyl, iso-C14)  (cytosol)
   Genes: 762983.3.peg.393

36. isotetradecanoyl-phosphatidylserine decarboxylase (PSDI14)
   H+ + Phosphatidylserine (12-methyl-tridecanoyl, iso-C14) → CO2 + Phosphatidylethanolamine (12-methyl-tridecanoyl, iso-C14)  (cytosol)
   Genes: 762983.3.peg.1558

37. isotetradecanoyl-glycerol-3-phosphate O-acyltransferase (G3PATI14)
   Glycerol 3-phosphate + H+ + fa1coa,Iso-C14:0 CoA Isotetradecanoyl-CoA → 1-isotetradecanoyl-sn-glycerol 3-phosphate (12-methyl-tridecanoyl, iso-C14) + CoA  (cytosol)
   Genes: 762983.3.peg.1263 and 762983.3.peg.375

38. isopentadecanoyl-1-acylglycerol-3-phosphate O-acyltransferase (ACOAAGPATI15)
   1-isopentadecanoyl-sn-glycerol 3-phosphate (13-methyl-tetradecanoyl, iso-C15) + fa3coa,Iso-C15:0 CoA Isopentadecanoyl-CoA → CoA + H+ + 1,2-diisopentadecanoyl-sn-glycerol 3-phosphate (13-methyl-tetradecanoyl, iso-C15)  (cytosol)
   Genes: 762983.3.peg.45 or 762983.3.peg.470

39. isopentadecanoyl-phosphatidate cytidylyltransferase (DASYNI15)
   CTP + H+ + 1,2-diisopentadecanoyl-sn-glycerol 3-phosphate (13-methyl-tetradecanoyl, iso-C15) → CDP-1,2-diisopentadecanoylglycerol (13-methyl-tetradecanoyl, iso-C15) + Diphosphate  (cytosol)
   Genes: 762983.3.peg.813

40. isopentadecanoyl-CDPdiacylglycerolsn-glycerol-3-phosphate 3-phosphatidyltransferase (PGSAI15)
   CDP-1,2-diisopentadecanoylglycerol (13-methyl-tetradecanoyl, iso-C15) + Glycerol 3-phosphate → CMP + H+ + Phosphatidylglycerophosphate (13-methyltetradecanoyl, iso-C15)  (cytosol)
   Genes: 762983.3.peg.519

41. isopentadecanoyl-Phosphatidylglycerophosphate phosphohydrolase (PGPPI15)
   H2O + Phosphatidylglycerophosphate (13-methyltetradecanoyl, iso-C15) → Phosphatidylglycerol (13-methyltetradecanoyl, iso-C15) + phosphate  (cytosol)
   Genes: 762983.3.peg.789

42. isopentadecanoyl-CDPdiacylglycerol-serine O-phosphatidyltransferase (PSSAI15)
   CDP-1,2-diisopentadecanoylglycerol (13-methyl-tetradecanoyl, iso-C15) + L-serine → CMP + H+ + Phosphatidylserine (13-methyl-tetradecanoyl, iso-C15)  (cytosol)
   Genes: 762983.3.peg.393

43. isopentadecanoyl-phosphatidylserine decarboxylase (PSDI15)
   H+ + Phosphatidylserine (13-methyl-tetradecanoyl, iso-C15) → CO2 + Phosphatidylethanolamine (13-methyl-tetradecanoyl, iso-C15)  (cytosol)
   Genes: 762983.3.peg.1558

44. isopentadecanoyl-glycerol-3-phosphate O-acyltransferase (G3PATI15)
   Glycerol 3-phosphate + H+ + fa3coa,Iso-C15:0 CoA Isopentadecanoyl-CoA → 1-isopentadecanoyl-sn-glycerol 3-phosphate (13-methyl-tetradecanoyl, iso-C15) + CoA  (cytosol)
   Genes: 762983.3.peg.1263 and 762983.3.peg.375

45. isoheptadecanoyl-1-acylglycerol-3-phosphate O-acyltransferase (ACOAAGPATI17)
   1-isoheptadecanoyl-sn-glycerol 3-phosphate (15-methyl-hexadecanoyl, iso-C17) + fa11coa, Iso-C17:0 CoA Isoheptadecanoyl-CoA → CoA + 1,2-diisoheptadecanoyl-sn-glycerol 3-phosphate (15-methyl-hexadecanoyl, iso-C17)  (cytosol)
   Genes: 762983.3.peg.45 or 762983.3.peg.470

46. isoheptadecanoyl-phosphatidate cytidylyltransferase (DASYNI17)
   CTP + H+ + 1,2-diisoheptadecanoyl-sn-glycerol 3-phosphate (15-methyl-hexadecanoyl, iso-C17) → CDP-1,2-diisoheptadecanoylglycerol (15-methyl-hexadecanoyl, iso-C17) + Diphosphate  (cytosol)
   Genes: 762983.3.peg.813

47. isoheptadecanoyl-CDPdiacylglycerolsn-glycerol-3-phosphate 3-phosphatidyltransferase (PGSAI17)
   CDP-1,2-diisoheptadecanoylglycerol (15-methyl-hexadecanoyl, iso-C17) + Glycerol 3-phosphate → CMP + H+ + Phosphatidylglycerophosphate (15-methyl-hexadecanoyl, iso-C17)  (cytosol)
   Genes: 762983.3.peg.519

48. isoheptadecanoyl-Phosphatidylglycerophosphate phosphohydrolase (PGPPI17)
   H2O + Phosphatidylglycerophosphate (15-methyl-hexadecanoyl, iso-C17) → Phosphatidylglycerol (15-methyl-hexadecanoyl, iso-C17) + phosphate  (cytosol)
   Genes: 762983.3.peg.789

49. isoheptadecanoyl-CDPdiacylglycerol-serine O-phosphatidyltransferase (PSSAI17)
   CDP-1,2-diisoheptadecanoylglycerol (15-methyl-hexadecanoyl, iso-C17) + L-serine → CMP + H+ + Phosphatidylserine (15-methyl-hexadecanoyl, iso-C17)  (cytosol)
   Genes: 762983.3.peg.393

50. isoheptadecanoyl-phosphatidylserine decarboxylase (PSDI17)
   H+ + Phosphatidylserine (15-methyl-hexadecanoyl, iso-C17) → CO2 + Phosphatidylethanolamine (15-methyl-hexadecanoyl, iso-C17)  (cytosol)
   Genes: 762983.3.peg.1558

51. isoheptadecanoyl-glycerol-3-phosphate O-acyltransferase (G3PATI17)
   Glycerol 3-phosphate + fa11coa, Iso-C17:0 CoA Isoheptadecanoyl-CoA → 1-isoheptadecanoyl-sn-glycerol 3-phosphate (15-methyl-hexadecanoyl, iso-C17) + CoA  (cytosol)
   Genes: 762983.3.peg.1263 and 762983.3.peg.375

52. isohexadecanoyl-1-acylglycerol-3-phosphate O-acyltransferase (ACOAAGPATI16)
   1-isohexadecanoyl-sn-glycerol 3-phosphate (14-methyl-pentadecanoyl, iso-C16) + fa6coa,Iso-C16:0 CoA Isohexadecanoyl-CoA → CoA + H+ + 1,2-diisohexadecanoyl-sn-glycerol 3-phosphate (14-methyl-pentadecanoyl, iso-C16)  (cytosol)
   Genes: 762983.3.peg.45 or 762983.3.peg.470

53. isohexadecanoyl-phosphatidate cytidylyltransferase (DASYNI16)
   CTP + H+ + 1,2-diisohexadecanoyl-sn-glycerol 3-phosphate (14-methyl-pentadecanoyl, iso-C16) → CDP-1,2-diisohexadecanoylglycerol (14-methyl-pentadecanoyl, iso-C16) + Diphosphate  (cytosol)
   Genes: 762983.3.peg.813

54. isohexadecanoyl-CDPdiacylglycerolsn-glycerol-3-phosphate 3-phosphatidyltransferase (PGSAI16)
   CDP-1,2-diisohexadecanoylglycerol (14-methyl-pentadecanoyl, iso-C16) + Glycerol 3-phosphate → CMP + H+ + Phosphatidylglycerophosphate (14-methylpentadecanoyl, iso-C16)  (cytosol)
   Genes: 762983.3.peg.519

55. isohexadecanoyl-Phosphatidylglycerophosphate phosphohydrolase (PGPPI16)
   H2O + Phosphatidylglycerophosphate (14-methylpentadecanoyl, iso-C16) → Phosphatidylglycerol (14-methylpentadecanoyl, iso-C16) + phosphate  (cytosol)
   Genes: 762983.3.peg.789

56. isohexadecanoyl-CDPdiacylglycerol-serine O-phosphatidyltransferase (PSSAI16)
   CDP-1,2-diisohexadecanoylglycerol (14-methyl-pentadecanoyl, iso-C16) + L-serine → CMP + H+ + Phosphatidylserine (14-methyl-pentadecanoyl, iso-C16)  (cytosol)
   Genes: 762983.3.peg.393

57. isohexadecanoyl-phosphatidylserine decarboxylase (PSDI16)
   H+ + Phosphatidylserine (14-methyl-pentadecanoyl, iso-C16) → CO2 + Phosphatidylethanolamine (14-methyl-pentadecanoyl, iso-C16)  (cytosol)
   Genes: 762983.3.peg.1558

58. isohexadecanoyl-glycerol-3-phosphate O-acyltransferase (G3PATI16)
   Glycerol 3-phosphate + H+ + fa6coa,Iso-C16:0 CoA Isohexadecanoyl-CoA → 1-isohexadecanoyl-sn-glycerol 3-phosphate (14-methyl-pentadecanoyl, iso-C16) + CoA  (cytosol)
   Genes: 762983.3.peg.1263 and 762983.3.peg.375

59. anteisopentadecanoyl-1-acylglycerol-3-phosphate O-acyltransferase (ACOAAGPATAI15)
   1-anteisopentadecanoyl-sn-glycerol 3-phosphate (12-methyl-tetradecanoyl, anteiso-C15) + fa4coa,Anteiso-C15:0 CoA Anteisopentadecanoyl-CoA → CoA + H+ + 1,2-dianteisopentadecanoyl-sn-glycerol 3-phosphate (12-methyl-tetradecanoyl, anteiso-C15)  (cytosol)
   Genes: 762983.3.peg.45 or 762983.3.peg.470

60. anteisopentadecanoyl-phosphatidate cytidylyltransferase (DASYNAI15)
   CTP + H+ + 1,2-dianteisopentadecanoyl-sn-glycerol 3-phosphate (12-methyl-tetradecanoyl, anteiso-C15) → CDP-1,2-dianteisopentadecanoylglycerol (12-methyl-tetradecanoyl, anteiso-C15) + Diphosphate  (cytosol)
   Genes: 762983.3.peg.813

61. anteisopentadecanoyl-CDPdiacylglycerolsn-glycerol-3-phosphate 3-phosphatidyltransferase (PGSAAI15)
   CDP-1,2-dianteisopentadecanoylglycerol (12-methyl-tetradecanoyl, anteiso-C15) + Glycerol 3-phosphate → CMP + H+ + Phosphatidylglycerophosphate (12-methyl-tetradecanoyl, anteiso-C15)  (cytosol)
   Genes: 762983.3.peg.519

62. anteisopentadecanoyl-Phosphatidylglycerophosphate phosphohydrolase (PGPPAI15)
   H2O + Phosphatidylglycerophosphate (12-methyl-tetradecanoyl, anteiso-C15) → Phosphatidylglycerol (12-methyl-tetradecanoyl, anteiso-C15) + phosphate  (cytosol)
   Genes: 762983.3.peg.789

63. anteisopentadecanoyl-CDPdiacylglycerol-serine O-phosphatidyltransferase (PSSAAI15)
   CDP-1,2-dianteisopentadecanoylglycerol (12-methyl-tetradecanoyl, anteiso-C15) + L-serine → CMP + H+ + Phosphatidylserine (12-methyl-tetradecanoyl, anteiso-C15)  (cytosol)
   Genes: 762983.3.peg.393

64. anteisopentadecanoyl-phosphatidylserine decarboxylase (PSDAI15)
   H+ + Phosphatidylserine (12-methyl-tetradecanoyl, anteiso-C15) → CO2 + Phosphatidylethanolamine (12-methyl-tetradecanoyl, anteiso-C15)  (cytosol)
   Genes: 762983.3.peg.1558

65. anteisopentadecanoyl-glycerol-3-phosphate O-acyltransferase (G3PATAI15)
   fa4coa,Anteiso-C15:0 CoA Anteisopentadecanoyl-CoA + Glycerol 3-phosphate + H+ → 1-anteisopentadecanoyl-sn-glycerol 3-phosphate (12-methyl-tetradecanoyl, anteiso-C15) + CoA  (cytosol)
   Genes: 762983.3.peg.1263 and 762983.3.peg.375

66. anteisoheptadecanoyl-1-acylglycerol-3-phosphate O-acyltransferase (ACOAAGPATAI17)
   1-anteisoheptadecanoyl-sn-glycerol 3-phosphate (14-methyl-hexadecanoyl, anteiso-C17) + fa12coa,Anteiso-C17:0 CoA Anteisoheptadecanoyl-CoA → CoA + 1,2-dianteisoheptadecanoyl-sn-glycerol 3-phosphate (14-methyl-hexadecanoyl, anteiso-C17)  (cytosol)
   Genes: 762983.3.peg.45 or 762983.3.peg.470

67. anteisoheptadecanoyl-phosphatidate cytidylyltransferase (DASYNAI17)
   CTP + H+ + 1,2-dianteisoheptadecanoyl-sn-glycerol 3-phosphate (14-methyl-hexadecanoyl, anteiso-C17) → CDP-1,2-dianteisoheptadecanoylglycerol (14-methyl-hexadecanoyl, anteiso-C17) + Diphosphate  (cytosol)
   Genes: 762983.3.peg.813

68. anteisoheptadecanoyl-CDPdiacylglycerolsn-glycerol-3-phosphate 3-phosphatidyltransferase (PGSAAI17)
   CDP-1,2-dianteisoheptadecanoylglycerol (14-methyl-hexadecanoyl, anteiso-C17) + Glycerol 3-phosphate → CMP + H+ + Phosphatidylglycerophosphate (14-methyl-hexadecanoyl, anteiso-C17)  (cytosol)
   Genes: 762983.3.peg.519

69. anteisoheptadecanoyl-Phosphatidylglycerophosphate phosphohydrolase (PGPPAI17)
   H2O + Phosphatidylglycerophosphate (14-methyl-hexadecanoyl, anteiso-C17) → Phosphatidylglycerol (14-methyl-hexadecanoyl, anteiso-C17) + phosphate  (cytosol)
   Genes: 762983.3.peg.789

70. anteisoheptadecanoyl-CDPdiacylglycerol-serine O-phosphatidyltransferase (PSSAAI17)
   CDP-1,2-dianteisoheptadecanoylglycerol (14-methyl-hexadecanoyl, anteiso-C17) + L-serine → CMP + H+ + Phosphatidylserine (14-methyl-hexadecanoyl, anteiso-C17)  (cytosol)
   Genes: 762983.3.peg.393

71. anteisoheptadecanoyl-phosphatidylserine decarboxylase (PSDAI17)
   H+ + Phosphatidylserine (14-methyl-hexadecanoyl, anteiso-C17) → CO2 + Phosphatidylethanolamine (14-methyl-hexadecanoyl, anteiso-C17)  (cytosol)
   Genes: 762983.3.peg.1558

72. anteisoheptadecanoyl-glycerol-3-phosphate O-acyltransferase (G3PATAI17)
   fa12coa,Anteiso-C17:0 CoA Anteisoheptadecanoyl-CoA + Glycerol 3-phosphate → 1-anteisoheptadecanoyl-sn-glycerol 3-phosphate (14-methyl-hexadecanoyl, anteiso-C17) + CoA  (cytosol)
   Genes: 762983.3.peg.1263 and 762983.3.peg.375

73. diacylglycerol kinase (n-C12:0) (DAGK120)
   1,2-Diacyl-sn-glycerol (didodecanoyl, n-C12:0) + ATP → ADP + H+ + 1,2-didodecanoyl-sn-glycerol 3-phosphate  (cytosol)
   Genes: 762983.3.peg.785

74. CDP-diacylglycerol synthetase (n-C12:0) (DASYN120), EC 2.7.7.41
   CTP + H+ + 1,2-didodecanoyl-sn-glycerol 3-phosphate → CDP-1,2-didodecanoylglycerol + Diphosphate  (cytosol)
   Genes: 762983.3.peg.813

75. Phosphatidylglycerol synthase (n-C12:0) (PGSA120), EC 2.7.8.5
   CDP-1,2-didodecanoylglycerol + Glycerol 3-phosphate → CMP + H+ + Phosphatidylglycerophosphate (didodecanoyl, n-C12:0)  (cytosol)
   Genes: 762983.3.peg.519

76. phosphatidylglycerol phosphate phosphatase (n-C14:0) (PGPP120), EC 3.1.3.27
   H2O + Phosphatidylglycerophosphate (didodecanoyl, n-C12:0) → Phosphatidylglycerol (didodecanoyl, n-C12:0) + phosphate  (cytosol)
   Genes: 762983.3.peg.789

77. Phosphatidylserine syntase (n-C12:0) (PSSA120), EC 2.7.8.8
   CDP-1,2-didodecanoylglycerol + L-serine → CMP + H+ + phosphatidylserine (didodecanoyl, n-C12:0)  (cytosol)
   Genes: 762983.3.peg.393

78. Phosphatidylserine decarboxylase (n-C12:0) (PSD120), EC 4.1.1.65
   H+ + phosphatidylserine (didodecanoyl, n-C12:0) → CO2 + phosphatidylethanolamine (didodecanoyl, n-C12:0)  (cytosol)
   Genes: 762983.3.peg.1558

79. diacylglycerol kinase (n-C14:0) (DAGK140)
   1,2-Diacyl-sn-glycerol (ditetradecanoyl, n-C14:0) + ATP → ADP + H+ + 1,2-ditetradecanoyl-sn-glycerol 3-phosphate  (cytosol)
   Genes: 762983.3.peg.785

80. diacylglycerol kinase (n-C14:1) (DAGK141)
   1,2-Diacyl-sn-glycerol (ditetradec-7-enoyl, n-C14:1) + ATP → ADP + H+ + 1,2-ditetradec-7-enoyl-sn-glycerol 3-phosphate  (cytosol)
   Genes: 762983.3.peg.785

81. CDP-diacylglycerol synthetase (n-C14:1) (DASYN141), EC 2.7.7.41
   CTP + H+ + 1,2-ditetradec-7-enoyl-sn-glycerol 3-phosphate → CDP-1,2-ditetradec-7-enoylglycerol + Diphosphate  (cytosol)
   Genes: 762983.3.peg.813